Path2Models BMID000000142404: Dioxin degradation
Organism: Thermobacillus composti (strain DSM 18247 / JCM 13945 / KWC4)
2 reactions and 2 genes.
The model assigns no subsystems; reactions are grouped by the KEGG pathway of their KEGG reaction, so a group may be only a fragment of its pathway. Arrows are two-way because the pipeline did not curate directions.

1. acetaldehyde:NAD+ oxidoreductase (CoA-acetylating), EC 1.2.1.10
   H(+) + NADH(2-) + acetyl-CoA(4-) <=> CoA + acetaldehyde + NAD(+)  (intracellular)
   Genes: Theco_3713
   KEGG R00228

2. 4-hydroxy-2-oxopentanoate pyruvate-lyase (acetaldehyde-forming), EC 4.1.3.39
   pyruvate + acetaldehyde <=> 4-hydroxy-2-oxopentanoate  (intracellular)
   Genes: Theco_1039
   KEGG R00750

Genes: Theco_1039, Theco_3713